One subsystem of Path2Models BMID000000140808, a genome-scale metabolic model of Rhodothermus marinus SG0.5JP17-172: 20 reactions and 13 genes.
The model assigns no subsystems; reactions are grouped by the KEGG pathway of their KEGG reaction, so a group may be only a fragment of its pathway. Arrows are two-way because the pipeline did not curate directions.

- CoA + 3-oxohexanoyl-CoA <-> acetyl-CoA(4-) + butanoyl-CoA in the intracellular. butanoyl-CoA:acetyl-CoA C-butanoyltransferase (EC 2.3.1.155, 2.3.1.16, 2.3.1.9), encoded by Rhom172_1528 or Rhom172_1594. KEGG R01177.
- H(+) + NADH(2-) + 3-oxohexanoyl-CoA <-> (S)-3-hydroxyhexanoyl-CoA + NAD(+) in the intracellular. (S)-hydroxyhexanoyl-CoA:NAD+ oxidoreductase (EC 1.1.1.211, 1.1.1.35), encoded by Rhom172_1077 or Rhom172_1527. KEGG R04748.
- H2O + trans-hex-2-enoyl-CoA <-> (S)-3-hydroxyhexanoyl-CoA in the intracellular. (S)-Hydroxyhexanoyl-CoA hydro-lyase (EC 4.2.1.-, 4.2.1.17, 4.2.1.74), encoded by Rhom172_1527. KEGG R04749.
- H(+) + NADH(2-) + 3-oxooctanoyl-CoA <-> (S)-3-hydroxyoctanoyl-CoA + NAD(+) in the intracellular. (S)-hydroxyoctanoyl-CoA:NAD+ oxidoreductase (EC 1.1.1.211, 1.1.1.35), encoded by Rhom172_1077 or Rhom172_1527. KEGG R04745.
- H2O + trans-oct-2-enoyl-CoA <-> (S)-3-hydroxyoctanoyl-CoA in the intracellular. (S)-Hydroxyoctanoyl-CoA hydro-lyase (EC 4.2.1.17, 4.2.1.74), encoded by Rhom172_1527. KEGG R04746.
- H(+) + NADH(2-) + 3-oxodecanoyl-CoA <-> (S)-3-hydroxydecanoyl-CoA + NAD(+) in the intracellular. (S)-hydroxydecanoyl-CoA:NAD+ oxidoreductase (EC 1.1.1.211, 1.1.1.35), encoded by Rhom172_1077 or Rhom172_1527. KEGG R04743.
- H2O + trans-dec-2-enoyl-CoA <-> (S)-3-hydroxydecanoyl-CoA in the intracellular. (S)-Hydroxydecanoyl-CoA hydro-lyase (EC 4.2.1.17, 4.2.1.74), encoded by Rhom172_1527 or MetaCyc_GJAN_687_MONOMER or MetaCyc_GJAN_1343_MONOMER or MetaCyc_GJAN_97_MONOMER or MetaCyc_GJAN_1273_MONOMER. KEGG R04744.
- H(+) + NADH(2-) + 3-oxolauroyl-CoA <-> (S)-3-hydroxylauroyl-CoA + NAD(+) in the intracellular. (S)-3-hydroxydodecanoyl-CoA:NAD+ oxidoreductase (EC 1.1.1.211, 1.1.1.35), encoded by Rhom172_1077 or Rhom172_1527. KEGG R04741.
- H2O + trans-dodec-2-enoyl-CoA(4-) <-> (S)-3-hydroxylauroyl-CoA in the intracellular. (S)-3-Hydroxydodecanoyl-CoA hydro-lyase (EC 4.2.1.17, 4.2.1.74), encoded by Rhom172_1527. KEGG R04170.
- H(+) + NADH(2-) + 3-oxotetradecanoyl-CoA <-> (S)-3-hydroxytetradecanoyl-CoA + NAD(+) in the intracellular. (S)-3-Hydroxytetradecanoyl-CoA:NAD+ oxidoreductase (EC 1.1.1.211, 1.1.1.35), encoded by Rhom172_1077 or Rhom172_1527. KEGG R04739.
- H2O + trans-tetradec-2-enoyl-CoA <-> (S)-3-hydroxytetradecanoyl-CoA in the intracellular. (S)-3-Hydroxytetradecanoyl-CoA hydro-lyase (EC 4.2.1.17, 4.2.1.74), encoded by Rhom172_1527. KEGG R04740.
- H(+) + NADH(2-) + 3-oxopalmitoyl-CoA(4-) <-> NAD(+) + (S)-3-hydroxypalmitoyl-CoA in the intracellular. (S)-3-Hydroxyhexadecanoyl-CoA:NAD+ oxidoreductase (EC 1.1.1.211, 1.1.1.35), encoded by Rhom172_1077 or Rhom172_1527. KEGG R04737.
- H2O + (E)-hexadec-2-enoyl-CoA <-> (S)-3-hydroxypalmitoyl-CoA in the intracellular. (S)-3-Hydroxyhexadecanoyl-CoA hydro-lyase (EC 4.2.1.17, 4.2.1.74), encoded by Rhom172_1527. KEGG R04738.
- H(+) + (E)-hexadec-2-enoyl-CoA + NADPH <-> NADP(+) + palmitoyl-CoA in the intracellular. hexadecanoyl-CoA:NADP+ trans-2-oxidoreductase (EC 1.3.1.38, 1.3.1.8), encoded by Rhom172_1079. KEGG R01278.
- H(+) + NADPH + trans-tetradec-2-enoyl-CoA <-> myristoyl-CoA(4-) + NADP(+) in the intracellular. trans-Tetradec-2-enoyl-CoA reductase (EC 1.3.1.38, 1.3.1.8), encoded by Rhom172_1079. KEGG R03989.
- H(+) + NADPH + trans-dodec-2-enoyl-CoA(4-) <-> lauroyl-CoA(4-) + NADP(+) in the intracellular. trans-Dodec-2-enoyl-CoA reductase (EC 1.3.1.38, 1.3.1.8), encoded by Rhom172_1079. KEGG R03856.
- H(+) + trans-dec-2-enoyl-CoA + NADPH <-> decanoyl-CoA + NADP(+) in the intracellular. trans-Dec-2-enoyl-CoA reductase (EC 1.3.1.38, 1.3.1.8), encoded by Rhom172_1079. KEGG R04753.
- H(+) + NADPH + trans-oct-2-enoyl-CoA <-> octanoyl-CoA(4-) + NADP(+) in the intracellular. trans-Oct-2-enoyl-CoA reductase (EC 1.3.1.38, 1.3.1.8), encoded by Rhom172_1079. KEGG R03776.
- H(+) + NADPH + trans-hex-2-enoyl-CoA <-> NADP(+) + hexanoyl-CoA in the intracellular. trans-Hex-2-enoyl-CoA reductase (EC 1.3.1.38, 1.3.1.8), encoded by Rhom172_1079. KEGG R06985.
- H2O + palmitoyl-CoA <-> H(+) + palmitate + CoA in the intracellular. Palmitoyl-CoA hydrolase (EC 3.1.2.2, 3.1.2.22), encoded by Rhom172_0734 or Rhom172_0544 or Rhom172_1076 or Rhom172_2255. KEGG R01274.

Subsystem: Fatty acid elongation